Pathway: Starch and sucrose metabolism - Bacillus thuringiensis YWC2-8
KEGG pathway bthy00500
Organism: Bacillus thuringiensis YWC2-8 (Prokaryotes > Bacteria > Bacilli > Bacillus)
Derived from the reference map by orthology, which does not show that the pathway is active here.
Only part of this genome's gene assignments is listed here.
Class: Metabolism > Carbohydrate metabolism

[Glycogen degradation, glycogen => glucose-6P (module M00855, partly present)]
Step 1: Starch => D-Glucose 1-phosphate. Starch + Orthophosphate <=> Amylose + D-Glucose 1-phosphate (R02111, EC 2.4.1.1). Catalysed by glycogen phosphorylase: AQ980_05485.
Step 2: D-Glucose 1-phosphate <=> D-Glucose 6-phosphate (R08639, EC 5.4.2.2). Catalysed by phosphoglucomutase: AQ980_05185.

[Further reactions]
  D-Glucose 1-phosphate => ADP-glucose. ATP + D-Glucose 1-phosphate <=> Diphosphate + ADP-glucose (R00948, EC 2.7.7.27). Catalysed by glucose-1-phosphate adenylyltransferase: glgC (AQ980_05470), AQ980_05475.
  D-Glucose 1-phosphate => UDP-glucose. UTP + D-Glucose 1-phosphate <=> Diphosphate + UDP-glucose (R00289, EC 2.7.7.9). Catalysed by UTP--glucose-1-phosphate uridylyltransferase: AQ980_02960, AQ980_05190.
  D-Glucose 1-phosphate => CDP-glucose. CTP + D-Glucose 1-phosphate <=> Diphosphate + CDP-glucose (R00956, EC 2.7.7.33). Catalysed by glucose-1-phosphate cytidylyltransferase: AQ980_12445, AQ980_13195.
  D-Glucose => D-Glucose 6-phosphate. ATP + D-Glucose <=> ADP + D-Glucose 6-phosphate (R00299, EC 2.7.1.2). Catalysed by glucokinase: AQ980_08500.
  alpha,alpha-Trehalose => alpha,alpha'-Trehalose 6-phosphate. alpha,alpha-Trehalose + Protein N(pi)-phospho-L-histidine <=> alpha,alpha'-Trehalose 6-phosphate + Protein histidine (R02780, EC 2.7.1.201). Catalysed by trehalose PTS system EIIBC or EIIBCA component: AQ980_27440.
  Cellobiose => 6-Phospho-beta-D-glucosyl-(1,4)-D-glucose. Protein N(pi)-phospho-L-histidine + Cellobiose <=> Protein histidine + 6-Phospho-beta-D-glucosyl-(1,4)-D-glucose (R11172, EC 2.7.1.205). Catalysed by cellobiose PTS system EIIB component: AQ980_26275; cellobiose PTS system EIIC component: AQ980_03255.
  6-Phospho-beta-D-glucosyl-(1,4)-D-glucose => D-Glucose 6-phosphate + D-Glucose. 6-Phospho-beta-D-glucosyl-(1,4)-D-glucose + H2O <=> D-Glucose + D-Glucose 6-phosphate (R00839, EC 3.2.1.86). Catalysed by 6-phospho-beta-glucosidase: AQ980_03280; 6-phospho-beta-glucosidase: AQ980_11125.
  Dextrin => D-Glucose. Dextrin + H2O <=> D-Glucose + Dextrin (R01791, EC 3.2.1.10). Catalysed by oligo-1,6-glucosidase: AQ980_09840.
  Sucrose => D-Glucose + D-Fructose. Sucrose + H2O <=> D-Fructose + D-Glucose (R00801, EC 3.2.1.10). Catalysed by oligo-1,6-glucosidase: AQ980_09840.
  Isomaltose => D-Glucose. Isomaltose + H2O <=> alpha-D-Glucose + D-Glucose (R01718, EC 3.2.1.10). Catalysed by oligo-1,6-glucosidase: AQ980_09840.

[Modules complete in this genome]
  Glycogen biosynthesis, glucose-1P => glycogen/starch (M00854)
